Model Exported from COBRA Toolbox (hongzhonglu/yeast_GEM_multi_omics_analysis): Sphingoglycolipid metabolism
Organism: Saccharomyces cerevisiae S288C
5 reactions and 3 genes.

reaction | equation | compartment | EC | gene rule | PMID
r_3362: inositolphosphotransferase (PI (1-18:0, 2-18:1) MIPC-A (C26)) | mannosylinositol phosphorylceramide A (C26) + 1-phosphatidyl-1D-myo-inositol (1-18:0, 2-18:1) => inositol phosphomannosylinositol phosphoceramide A (C26) + diglyceride (1-18:0, 2-18:1) | cytoplasm | - | IPT1 [YDR072C] | -
r_3431: IPC synthase (PI (1-18:1, 2-16:1) ceramide-1 (C24)) | ceramide-1 (C24) + 1-phosphatidyl-1D-myo-inositol (1-18:1, 2-16:1) => inositol-P-ceramide A (C24) + diglyceride (1-18:1, 2-16:1) | cytoplasm | - | KEI1 [YDR367W] and AUR1 [YKL004W] | -
r_3432: IPC synthase (PI (1-16:0, 2-18:1) ceramide-1 (C24)) | ceramide-1 (C24) + 1-phosphatidyl-1D-myo-inositol (1-16:0, 2-18:1) => inositol-P-ceramide A (C24) + diglyceride (1-16:0, 2-18:1) | cytoplasm | - | KEI1 [YDR367W] and AUR1 [YKL004W] | -
r_3443: IPC synthase (PI (1-18:1, 2-18:1) ceramide-1 (C26)) | ceramide-1 (C26) + 1-phosphatidyl-1D-myo-inositol (1-18:1, 2-18:1) => inositol-P-ceramide A (C26) + diglyceride (1-18:1, 2-18:1) | cytoplasm | - | KEI1 [YDR367W] and AUR1 [YKL004W] | -
r_3491: IPC synthase (PI (1-18:1, 2-18:1) ceramide-3 (C26)) | ceramide-3 (C26) + 1-phosphatidyl-1D-myo-inositol (1-18:1, 2-18:1) => inositol-P-ceramide C (C26) + diglyceride (1-18:1, 2-18:1) | cytoplasm | - | KEI1 [YDR367W] and AUR1 [YKL004W] | -